Heme synthesis in Enterococcus faecalis B3031
Subsystem of AGORA2 Enterococcus faecalis B3031, a genome-scale metabolic model of Enterococcus faecalis B3031, version 2.01. It holds 7 reactions and 2 genes.

1. Ferrochelatase, Cytosol
   Fe2+ + Protoporphyrin => 2 H+ + Protoheme  (cytosol)
   Genes: SA7_RS13600

2. glutamate-1-semialdehyde aminotransferase, EC 5.4.3.8
   L-Glutamate 1-semialdehyde <=> 5-Amino-4-oxopentanoate  (cytosol)

3. Porphobilinogen Synthase, EC 4.2.1.24
   2 5-Amino-4-oxopentanoate => 2 H2O + H+ + Porphobilinogen  (cytosol)

4. Hydroxymethylbilane Synthase, EC 2.5.1.61, 4.3.1.8
   H2O + 4 Porphobilinogen => Hydroxymethylbilane + 4 Ammonium  (cytosol)

5. Uroporphyrinogen-Iii Synthase, EC 4.2.1.75
   Hydroxymethylbilane => H2O + Uroporphyrinogen III  (cytosol)

6. Uroporphyrinogen Decarboxylase (Uroporphyrinogen Iii), EC 4.1.1.37
   4 H+ + Uroporphyrinogen III => 4 CO2 + Coproporphyrinogen III  (cytosol)

7. Coproporphyrinogen Oxidase (O2 Required), EC 1.3.3.3
   Coproporphyrinogen III + 2 H+ + O2 => 2 CO2 + 2 H2O + Protoporphyrinogen IX  (cytosol)
   Genes: SA7_RS10340

Genes: SA7_RS10340, SA7_RS13600